One subsystem of KBase model GCF_000014965.1, a genome-scale metabolic model of Syntrophobacter fumaroxidans MPOB: 7 reactions and 8 genes.
The model file names no subsystems; reactions are grouped by the subsystem or pathway that their identifiers have in BiGG, VMH, KEGG or MetaCyc, so a group may be only a fragment of its pathway.

1. ATP:D-ribose 5-phosphotransferase, EC 2.7.1.15
   ATP + D-Ribose <=> ADP + H+ + ribose-5-phosphate  (cytosol)
   Genes: SFUM_RS17485
   KEGG R01051

2. D-ribose-5-phosphate aldose-ketose-isomerase, EC 5.3.1.6
   ribose-5-phosphate <=> D-Ribulose5-phosphate  (cytosol)
   Genes: SFUM_RS07155 and SFUM_RS04850
   KEGG R01056

3. D-Ribulose-5-phosphate 3-epimerase, EC 5.1.3.1
   D-Ribulose5-phosphate <=> D-Xylulose5-phosphate  (cytosol)
   Genes: SFUM_RS10095
   KEGG R01529

4. Sedoheptulose-7-phosphate:D-glyceraldehyde-3-phosphate glycolaldehyde transferase, EC 2.2.1.1
   Glyceraldehyde3-phosphate + Sedoheptulose7-phosphate <=> ribose-5-phosphate + D-Xylulose5-phosphate  (cytosol)
   Genes: SFUM_RS06785
   KEGG R01641

5. ATP:D-ribose-5-phosphate diphosphotransferase, EC 2.7.6.1
   ATP + ribose-5-phosphate <=> AMP + H+ + PRPP  (cytosol)
   Genes: SFUM_RS18890 and SFUM_RS06300
   KEGG R01049

6. sedoheptulose-7-phosphate:D-glyceraldehyde-3-phosphate glyceronetransferase, EC 2.2.1.2
   Glyceraldehyde3-phosphate + Sedoheptulose7-phosphate <=> D-fructose-6-phosphate + D-Erythrose4-phosphate  (cytosol)
   Genes: SFUM_RS00275
   KEGG R08575

7. Deoxyribokinase, EC 2.7.1.15
   ADP + H+ + deoxyribose-5-phosphate <=> ATP + Thyminose  (cytosol)
   Genes: SFUM_RS17485
   KEGG R02750

Genes: SFUM_RS07155, SFUM_RS04850, SFUM_RS17485, SFUM_RS10095, SFUM_RS00275, SFUM_RS18890, SFUM_RS06300, SFUM_RS06785

Subsystem: Pentose phosphate pathway